GCA_000165735.1 (dienerlab/2026_strain_course): reductive glycine pathway of autotrophic CO2 fixation
Organism: an organism or community that the file does not name
7 reactions and 3 genes.

- ATP + Acetate <=> ADP + Acetylphosphate in the cytosol. ATP:acetate phosphotransferase (EC 2.7.2.1), encoded by GL538208_1_763.
- ATP + Formate + Tetrahydrofolate => Phosphate + ADP + 10-Formyltetrahydrofolate in the cytosol. Formate:tetrahydrofolate ligase (ADP-forming) (EC 6.3.4.3), encoded by GL538208_1_742.
- H2O + 5-10-Methenyltetrahydrofolate <=> H+ + 10-Formyltetrahydrofolate in the cytosol. 5,10-Methenyltetrahydrofolate 5-hydrolase(decyclizing) (EC 3.5.4.9), encoded by GL538208_1_145.
- NAD + Glycine + Tetrahydrofolate => CO2 + NADH + NH3 + 5-10-Methylenetetrahydrofolate in the cytosol. glycine synthase (EC 1.8.1.4), no gene assigned.
- NADP + 5-10-Methylenetetrahydrofolate <=> NADPH + 5-10-Methenyltetrahydrofolate in the cytosol. 5,10-methylenetetrahydrofolate:NADP+ oxidoreductase (EC 1.5.1.5), encoded by GL538208_1_145.
- ATP + Propionate <=> ADP + Propionyl phosphate in the cytosol. ATP:propanoate phosphotransferase (EC 2.7.2.15, 2.7.2.1), encoded by GL538208_1_763.
- H+ + CO2 + Acetyl-CoA + 2 Reducedferredoxin <=> Pyruvate + CoA + 2 Oxidizedferredoxin in the cytosol. pyruvate ferredoxin oxidoreductase (EC 1.2.7.1), no gene assigned.